Organism: Homo sapiens
Category: Metabolic

## Summary
A triglyceride (TG, triacylglycerol, TAG, or triacylglyceride) is an ester derived from glycerol and three fatty acids. Triglycerides are the main constituents of body fat in humans and other animals, as well as vegetable fat. They are also present in the blood to enable the bidirectional transference of adipose fat and blood glucose from the liver, and are a major component of human skin oils. (Wikipedia) De novo biosynthesis of triglycerides is also known as the phosphatidic acid pathway, and it is mainly associated with the liver and adipose tissue. All membrane-localized enzymes are coloured dark green in the image. First, dihydroxyacetone phosphate (or glycerone phosphate) from glycolysis is used by the cytosolic enzyme glycerol-3-phosphate dehydrogenase [NAD(+)] to synthesize sn-glycerol 3-phosphate. Second, the mitochondrial outer membrane enzyme glycerol-3-phosphate acyltransferase esterifies an acyl-group to the sn-1 position of sn-glycerol 3-phosphate to form 1-acyl-sn-glycerol 3-phosphate (lysophosphatidic acid or LPA). The next three steps are localized to the endoplasmic reticulum membrane. The enzyme 1-acyl-sn-glycerol-3-phosphate acyltransferase converts LPA into phosphatidic acid (1,2-diacyl-sn-glycerol 3-phosphate) by esterifying an acyl-group to the sn-2 position of the glycerol backbone. Next, magnesium-dependent phosphatidate phosphatase catalyzes the conversion of phosphatidic acid into diacylglycerol. Last, the enzyme diacylglycerol O-acyltransferase synthesizes triacylglycerol from diacylglycerol and a fatty acyl-CoA.

## Reactions and transport
1. NADH + Dihydroxyacetone phosphate + Hydrogen Ion => NAD + Glycerol 3-phosphate; catalyst: Glycerol-3-phosphate dehydrogenase [NAD(+)], cytoplasmic (GPD1)
2. Oleoyl-CoA + Glycerol 3-phosphate => Coenzyme A + LPA(18:1(9Z)/0:0); catalyst: Glycerol-3-phosphate acyltransferase 1, mitochondrial (GPAM)
3. LPA(18:1(9Z)/0:0) + Eicosadienoyl-CoA => Coenzyme A + PA(18:1(9Z)/20:2(11Z,14Z)); catalyst: 1-acyl-sn-glycerol-3-phosphate acyltransferase alpha (AGPAT1)
4. Water + PA(18:1(9Z)/20:2(11Z,14Z)) => DG(18:1(9Z)/20:2(11Z,14Z)/0:0) + Phosphate; catalyst: Phosphatidate phosphatase LPIN1 (LPIN1)
5. DG(18:1(9Z)/20:2(11Z,14Z)/0:0) + Oleoyl-CoA => Coenzyme A + TG(18:1(9Z)/20:2(11Z,14Z)/18:1(9Z)); catalyst: Diacylglycerol O-acyltransferase 1 (DGAT1)

## Linked pathways
Glycolysis via Dihydroxyacetone phosphate

## Proteins
Glycerol-3-phosphate acyltransferase 1, mitochondrial (GPAM, Q9HCL2); Glycerol-3-phosphate dehydrogenase [NAD(+)], cytoplasmic (GPD1, P21695); 1-acyl-sn-glycerol-3-phosphate acyltransferase alpha (AGPAT1, Q99943); Diacylglycerol O-acyltransferase 1 (DGAT1, O75907); Phosphatidate phosphatase LPIN1 (LPIN1, Q14693)

## Metabolites
Coenzyme A; DG(18:1(9Z)/20:2(11Z,14Z)/0:0); Dihydroxyacetone phosphate; Eicosadienoyl-CoA; Glycerol 3-phosphate; Hydrogen Ion; LPA(18:1(9Z)/0:0); NAD; NADH; Oleoyl-CoA; PA(18:1(9Z)/20:2(11Z,14Z)); Phosphate; TG(18:1(9Z)/20:2(11Z,14Z)/18:1(9Z)); Water

## References
PMID 18238778, PMID 21873652, PMID 16214399, PMID 8944226, PMID 24549054, PMID 7772607, PMID 14702039, PMID 17974005

Pathway: De Novo Triacylglycerol Biosynthesis TG(18:1(9Z)/20:2(11Z,14Z)/18:1(9Z)) (SMP0033158, PW034060)